One subsystem of iSBO_1134 (pascalaldo/bigg_models_data), a genome-scale metabolic model of an organism or community that the file does not name: 7 reactions and 8 genes.
The model file names no subsystems; reactions are grouped by the subsystem or pathway that their identifiers have in BiGG, VMH, KEGG or MetaCyc, so a group may be only a fragment of its pathway.

1. malate synthase, EC 2.3.3.9
   Acetyl-CoA + Glyoxylate + H2O → CoA + H+ + L-Malate  (cytosol)
   Genes: SBO_4034

2. malic enzyme (NAD), EC 1.1.1.38, 1.1.1.39
   L-Malate + NAD+ → CO2 + NADH + Pyruvate  (cytosol)
   Genes: SBO_1578

3. malic enzyme (NADP), EC 1.1.1.40
   L-Malate + NADP+ → CO2 + NADPH + Pyruvate  (cytosol)
   Genes: SBO_2478

4. inorganic diphosphatase, EC 3.6.1.1
   H2O + Diphosphate → H+ + 2 Phosphate  (cytosol)
   Genes: SBO_2776 or SBO_4219 or SBO_2523

5. inorganic triphosphatase, EC 3.6.1.25
   H2O + Inorganic triphosphate → H+ + Phosphate + Diphosphate  (cytosol)
   Genes: SBO_2523 or SBO_2776

6. phosphoenolpyruvate carboxylase, EC 4.1.1.31
   CO2 + H2O + Phosphoenolpyruvate → H+ + Oxaloacetate + Phosphate  (cytosol)
   Genes: SBO_3975

7. phosphoenolpyruvate carboxykinase, EC 4.1.1.49
   ATP + Oxaloacetate → ADP + CO2 + Phosphoenolpyruvate  (cytosol)
   Genes: SBO_3390

Genes: SBO_4034, SBO_1578, SBO_2478, SBO_2776, SBO_4219, SBO_2523, SBO_3975, SBO_3390

Subsystem: Anaplerotic Reactions